gapseq_com (YunliEricHsieh/IMIC): CMP-N-acetylneuraminate biosynthesis II (bacteria)
Organism: an organism or community that the file does not name
4 reactions and 12 genes.
The model file names no subsystems; reactions are grouped by the subsystem or pathway that their identifiers have in BiGG, VMH, KEGG or MetaCyc, so a group may be only a fragment of its pathway.

reaction | equation | compartment | EC | gene rule | PMID
MNXR152791_c8: phosphoenolpyruvate:N-acetyl-D-mannosamine C-(1-carboxyvinyl)transferase (phosphate-hydrolysing, 2-carboxy-2-oxoethyl-forming) | N-Acetyl-D-mannosamine-c0 + Phosphoenolpyruvate-c0 + H2O-c0 → Neu5Ac-c0 + Phosphate-c0 | c 8 | - | HLX50_08620 or HLX50_09440 | -
MNXR148733_c8: phosphoenolpyruvate:N-acetyl-D-mannosamine-6-phosphate C-(1-carboxyvinyl)transferase (phosphate-hydrolysing, 2-carboxy-2-oxoethyl-forming) | H+-c0 + N-Acetylmannosamine 6-phosphate-c0 + Phosphoenolpyruvate-c0 + H2O-c0 → N-Acetylneuraminate 9-phosphate-c0 + Phosphate-c0 | c 8 | - | HLX50_09400 | -
MNXR173246_c8: phosphoenolpyruvate:N-acetyl-D-mannosamine C-(1-carboxyvinyl)transferase (phosphate-hydrolysing, 2-carboxy-2-oxoethyl-forming) | N-Acetyl-D-mannosamine-c0 + Phosphoenolpyruvate-c0 + H2O-c0 → N-Acetyl-alpha-neuraminate-c0 + Phosphate-c0 | c 8 | - | HLX50_02140 | -
MNXR190121_c8: phosphoenolpyruvate:N-acetyl-D-mannosamine C-(1-carboxyvinyl)transferase (phosphate-hydrolysing, 2-carboxy-2-oxoethyl-forming) | N-Acetyl-D-mannosamine-c0 + Phosphoenolpyruvate-c0 + H2O-c0 → N-Acetyl-beta-neuraminate-c0 + Phosphate-c0 | c 8 | - | HLX50_07105 or HLX50_07185 or HLX50_07970 or HLX50_16125 or HLX50_19530 or HLX50_20155 or HLX50_22685 or HLX50_23205 | -